Cardiolipin Biosynthesis CL(14:0/18:1(9Z)/18:4(6Z,9Z,12Z,15Z)/16:1(9Z)) (SMP0200936)

Organism: Homo sapiens
Category: Metabolite Pathway / Metabolic

Summary:
Cardiolipin (CL) is an important component of the inner mitochondrial membrane where it constitutes about 20% of the total lipid composition. It is essential for the optimal function of numerous enzymes that are involved in mitochondrial energy metabolism (Wikipedia). Cardiolipin biosynthesis occurs mainly in the mitochondria, but there also exists an alternative synthesis route for CDP-diacylglycerol that takes place in the endoplasmic reticulum. This second route may supplement this pathway. All membrane-localized enzymes are coloured dark green in the image. First, dihydroxyacetone phosphate (or glycerone phosphate) from glycolysis is used by the cytosolic enzyme glycerol-3-phosphate dehydrogenase [NAD(+)] to synthesize sn-glycerol 3-phosphate. Second, the mitochondrial outer membrane enzyme glycerol-3-phosphate acyltransferase esterifies an acyl-group to the sn-1 position of sn-glycerol 3-phosphate to form 1-acyl-sn-glycerol 3-phosphate (lysophosphatidic acid or LPA). Third, the enzyme 1-acyl-sn-glycerol-3-phosphate acyltransferase converts LPA into phosphatidic acid (PA or 1,2-diacyl-sn-glycerol 3-phosphate) by esterifying an acyl-group to the sn-2 position of the glycerol backbone. PA is then transferred to the inner mitochondrial membrane to continue cardiolipin synthesis. Fourth, magnesium-dependent phosphatidate cytidylyltransferase catalyzes the conversion of PA into CDP-diacylglycerol. Fifth, CDP-diacylglycerol--glycerol-3-phosphate 3-phosphatidyltransferase synthesizes phosphatidylglycerophosphate (PGP). Sixth, phosphatidylglycerophosphatase and protein-tyrosine phosphatase dephosphorylates PGP to form phosphatidylglycerol (PG). Last, cardiolipin synthase catalyzes the synthesis of cardiolipin by transferring a phosphatidyl group from a second CDP-diacylglycerol to PG. It requires a divalent metal cation cofactor.

Reactions among these elements:
1. Dihydroxyacetone phosphate + NADH => Glycerol 3-phosphate + NAD; catalysed by Glycerol-3-phosphate dehydrogenase [NAD(+)], cytoplasmic (GPD1)
2. CDP-DG(14:0/18:1(9Z)) + Glycerol 3-phosphate => PGP(14:0/18:1(9Z)) + Cytidine monophosphate; catalysed by CDP-diacylglycerol--glycerol-3-phosphate 3-phosphatidyltransferase, mitochondrial
3. Tetradecanoyl-CoA  + Glycerol 3-phosphate => Coenzyme A + LysoPA(14:0/0:0); catalysed by Glycerol-3-phosphate acyltransferase (GPAM), glycerol-3-phosphate acyltransferase
4. LysoPA(14:0/0:0) + Oleoyl-CoA => Coenzyme A + PA(14:0/18:1(9Z)); catalysed by 1-Acyl-sn-glycerol-3-phosphate acyltransferase epsilon

Proteins:
Glycerol-3-phosphate dehydrogenase [NAD(+)], cytoplasmic (GPD1, P21695); 1-Acyl-sn-glycerol-3-phosphate acyltransferase epsilon (AGPAT5, Q9NUQ2); Phosphatidate cytidylyltransferase 2 (CDS2, O95674); CDP-diacylglycerol--glycerol-3-phosphate 3-phosphatidyltransferase, mitochondrial (PGS1, Q32NB8); Phosphatidylglycerophosphatase and protein-tyrosine phosphatase 1 (PTPMT1, Q8WUK0); Cardiolipin synthase (CRLS1, Q9UJA2); Glycerol-3-phosphate acyltransferase

Genes in the diagram:
GPAM

Metabolites:
CDP-DG(14:0/18:1(9Z)); Coenzyme A; Cytidine monophosphate; Cytidine triphosphate; Dihydroxyacetone phosphate; Glycerol 3-phosphate; Hydrogen Ion; LysoPA(14:0/0:0); NAD; NADH; Oleoyl-CoA; PA(14:0/18:1(9Z)); PG(16:0/16:0); PGP(14:0/18:1(9Z)); Phosphate; Pyrophosphate; Tetradecanoyl-CoA ; Water

References:
PMID 16678169, PMID 21173190, PMID 22409430, PMID 16460752, PMID 24549054, PMID 7772607, PMID 14702039, PMID 17974005